# Cardiolipin Biosynthesis CL(i-12:0/a-13:0/a-15:0/i-16:0)[rac] (SMP0589142)

Organism: Rattus norvegicus
Category: Metabolite Pathway / Metabolic
Propagated by homology from SMP0356584

## Summary
Cardiolipin (CL) is an important component of the inner mitochondrial membrane where it constitutes about 20% of the total lipid composition. It is essential for the optimal function of numerous enzymes that are involved in mitochondrial energy metabolism (Wikipedia). Cardiolipin biosynthesis occurs mainly in the mitochondria, but there also exists an alternative synthesis route for CDP-diacylglycerol that takes place in the endoplasmic reticulum. This second route may supplement this pathway. All membrane-localized enzymes are coloured dark green in the image. First, dihydroxyacetone phosphate (or glycerone phosphate) from glycolysis is used by the cytosolic enzyme glycerol-3-phosphate dehydrogenase [NAD(+)] to synthesize sn-glycerol 3-phosphate. Second, the mitochondrial outer membrane enzyme glycerol-3-phosphate acyltransferase esterifies an acyl-group to the sn-1 position of sn-glycerol 3-phosphate to form 1-acyl-sn-glycerol 3-phosphate (lysophosphatidic acid or LPA). Third, the enzyme 1-acyl-sn-glycerol-3-phosphate acyltransferase converts LPA into phosphatidic acid (PA or 1,2-diacyl-sn-glycerol 3-phosphate) by esterifying an acyl-group to the sn-2 position of the glycerol backbone. PA is then transferred to the inner mitochondrial membrane to continue cardiolipin synthesis. Fourth, magnesium-dependent phosphatidate cytidylyltransferase catalyzes the conversion of PA into CDP-diacylglycerol. Fifth, CDP-diacylglycerol--glycerol-3-phosphate 3-phosphatidyltransferase synthesizes phosphatidylglycerophosphate (PGP). Sixth, phosphatidylglycerophosphatase and protein-tyrosine phosphatase dephosphorylates PGP to form phosphatidylglycerol (PG). Last, cardiolipin synthase catalyzes the synthesis of cardiolipin by transferring a phosphatidyl group from a second CDP-diacylglycerol to PG. It requires a divalent metal cation cofactor.

## References
PMID 15057822, PMID 22673903, PMID 15489334, PMID 15632090